A KEGG organism pathway
Organism: Kozakia baliensis (Prokaryotes > Bacteria > Alphaproteobacteria > Kozakia)
Derived from the reference map by orthology, which does not show that the pathway is active here.
Only part of this genome's gene assignments is listed here.

[Reaction sequence 1]
Step 1: Acetyl-[acyl-carrier protein] + Malonyl-[acyl-carrier protein] => Acetoacetyl-[acp]. Acetyl-[acyl-carrier protein] + Malonyl-[acyl-carrier protein] <=> Acetoacetyl-[acp] + CO2 + Acyl-carrier protein (R04355, EC 2.3.1.179, 2.3.1.41). Catalysed by 3-oxoacyl-[acyl-carrier-protein] synthase I: A0U89_02255; 3-oxoacyl-[acyl-carrier-protein] synthase II: A0U89_08935.
Step 2: Acetoacetyl-[acp] => (3R)-3-Hydroxybutanoyl-[acyl-carrier protein]. (3R)-3-Hydroxybutanoyl-[acyl-carrier protein] + NADP+ <=> Acetoacetyl-[acp] + NADPH + H+ (R04533, EC 1.1.1.100). Catalysed by 3-oxoacyl-[acyl-carrier protein] reductase: A0U89_04040, A0U89_05960, A0U89_08945.
Step 3: (3R)-3-Hydroxybutanoyl-[acyl-carrier protein] => But-2-enoyl-[acyl-carrier protein]. (3R)-3-Hydroxybutanoyl-[acyl-carrier protein] <=> But-2-enoyl-[acyl-carrier protein] + H2O (R04428, EC 4.2.1.59). Catalysed by 3-hydroxyacyl-[acyl-carrier-protein] dehydratase: A0U89_03375.
Step 4: But-2-enoyl-[acyl-carrier protein] => Butyryl-[acp]. Butyryl-[acp] + NAD+ <=> But-2-enoyl-[acyl-carrier protein] + NADH + H+ (R04429, EC 1.3.1.9). Catalysed by enoyl-[acyl-carrier protein] reductase I: A0U89_04400; enoyl-[acyl-carrier protein] reductase II: A0U89_07630. Alternatively: Butyryl-[acp] + NADP+ <=> But-2-enoyl-[acyl-carrier protein] + NADPH + H+ (R04430, EC 1.3.1.10). Catalysed by enoyl-[acyl-carrier protein] reductase I: A0U89_04400.
Step 5: Butyryl-[acp] + Malonyl-[acyl-carrier protein] => 3-Oxohexanoyl-[acp]. Butyryl-[acp] + Malonyl-[acyl-carrier protein] <=> 3-Oxohexanoyl-[acp] + CO2 + Acyl-carrier protein (R04952, EC 2.3.1.179, 2.3.1.41). Catalysed by 3-oxoacyl-[acyl-carrier-protein] synthase I: A0U89_02255; 3-oxoacyl-[acyl-carrier-protein] synthase II: A0U89_08935.
Step 6: 3-Oxohexanoyl-[acp] => (3R)-3-Hydroxyhexanoyl-[acyl-carrier protein]. (3R)-3-Hydroxyhexanoyl-[acyl-carrier protein] + NADP+ <=> 3-Oxohexanoyl-[acp] + NADPH + H+ (R04953, EC 1.1.1.100). Catalysed by 3-oxoacyl-[acyl-carrier protein] reductase: A0U89_04040, A0U89_05960, A0U89_08945.
Step 7: (3R)-3-Hydroxyhexanoyl-[acyl-carrier protein] => trans-Hex-2-enoyl-[acp]. (3R)-3-Hydroxyhexanoyl-[acyl-carrier protein] <=> trans-Hex-2-enoyl-[acp] + H2O (R04954, EC 4.2.1.59). Catalysed by 3-hydroxyacyl-[acyl-carrier-protein] dehydratase: A0U89_03375.
Step 8: trans-Hex-2-enoyl-[acp] => Hexanoyl-[acp]. Hexanoyl-[acp] + NAD+ <=> trans-Hex-2-enoyl-[acp] + NADH + H+ (R04955, EC 1.3.1.9). Catalysed by enoyl-[acyl-carrier protein] reductase I: A0U89_04400; enoyl-[acyl-carrier protein] reductase II: A0U89_07630. Alternatively: Hexanoyl-[acp] + NADP+ <=> trans-Hex-2-enoyl-[acp] + NADPH + H+ (R04956, EC 1.3.1.10). Catalysed by enoyl-[acyl-carrier protein] reductase I: A0U89_04400.
Step 9: Hexanoyl-[acp] + Malonyl-[acyl-carrier protein] => 3-Oxooctanoyl-[acp]. Hexanoyl-[acp] + Malonyl-[acyl-carrier protein] <=> 3-Oxooctanoyl-[acp] + CO2 + Acyl-carrier protein (R04957, EC 2.3.1.179, 2.3.1.41). Catalysed by 3-oxoacyl-[acyl-carrier-protein] synthase I: A0U89_02255; 3-oxoacyl-[acyl-carrier-protein] synthase II: A0U89_08935.
Step 10: 3-Oxooctanoyl-[acp] => (3R)-3-Hydroxyoctanoyl-[acyl-carrier protein]. (3R)-3-Hydroxyoctanoyl-[acyl-carrier protein] + NADP+ <=> 3-Oxooctanoyl-[acp] + NADPH + H+ (R04536, EC 1.1.1.100). Catalysed by 3-oxoacyl-[acyl-carrier protein] reductase: A0U89_04040, A0U89_05960, A0U89_08945.
Step 11: (3R)-3-Hydroxyoctanoyl-[acyl-carrier protein] => trans-Oct-2-enoyl-[acp]. (3R)-3-Hydroxyoctanoyl-[acyl-carrier protein] <=> trans-Oct-2-enoyl-[acp] + H2O (R04537, EC 4.2.1.59). Catalysed by 3-hydroxyacyl-[acyl-carrier-protein] dehydratase: A0U89_03375.
Step 12: trans-Oct-2-enoyl-[acp] => Octanoyl-[acp]. Octanoyl-[acp] + NAD+ <=> trans-Oct-2-enoyl-[acp] + NADH + H+ (R04958, EC 1.3.1.9). Catalysed by enoyl-[acyl-carrier protein] reductase I: A0U89_04400; enoyl-[acyl-carrier protein] reductase II: A0U89_07630. Alternatively: Octanoyl-[acp] + NADP+ <=> trans-Oct-2-enoyl-[acp] + NADPH + H+ (R04959, EC 1.3.1.10). Catalysed by enoyl-[acyl-carrier protein] reductase I: A0U89_04400.
Step 13: Octanoyl-[acp] + Malonyl-[acyl-carrier protein] => 3-Oxodecanoyl-[acp]. Octanoyl-[acp] + Malonyl-[acyl-carrier protein] <=> 3-Oxodecanoyl-[acp] + CO2 + Acyl-carrier protein (R04960, EC 2.3.1.179, 2.3.1.41). Catalysed by 3-oxoacyl-[acyl-carrier-protein] synthase I: A0U89_02255; 3-oxoacyl-[acyl-carrier-protein] synthase II: A0U89_08935.
Step 14: 3-Oxodecanoyl-[acp] => (3R)-3-Hydroxydecanoyl-[acyl-carrier protein]. (3R)-3-Hydroxydecanoyl-[acyl-carrier protein] + NADP+ <=> 3-Oxodecanoyl-[acp] + NADPH (R04534, EC 1.1.1.100). Catalysed by 3-oxoacyl-[acyl-carrier protein] reductase: A0U89_04040, A0U89_05960, A0U89_08945.
Step 15: (3R)-3-Hydroxydecanoyl-[acyl-carrier protein] => trans-Dec-2-enoyl-[acp]. (3R)-3-Hydroxydecanoyl-[acyl-carrier protein] <=> trans-Dec-2-enoyl-[acp] + H2O (R04535, EC 4.2.1.59). Catalysed by 3-hydroxyacyl-[acyl-carrier-protein] dehydratase: A0U89_03375.
Step 16: trans-Dec-2-enoyl-[acp] => Decanoyl-[acp]. Decanoyl-[acp] + NAD+ <=> trans-Dec-2-enoyl-[acp] + NADH + H+ (R04961, EC 1.3.1.9). Catalysed by enoyl-[acyl-carrier protein] reductase I: A0U89_04400; enoyl-[acyl-carrier protein] reductase II: A0U89_07630. Alternatively: Decanoyl-[acp] + NADP+ <=> trans-Dec-2-enoyl-[acp] + NADPH + H+ (R04962, EC 1.3.1.10). Catalysed by enoyl-[acyl-carrier protein] reductase I: A0U89_04400.
Step 17: Decanoyl-[acp] + Malonyl-[acyl-carrier protein] => 3-Oxododecanoyl-[acp]. Decanoyl-[acp] + Malonyl-[acyl-carrier protein] <=> 3-Oxododecanoyl-[acp] + CO2 + Acyl-carrier protein (R04963, EC 2.3.1.179, 2.3.1.41). Catalysed by 3-oxoacyl-[acyl-carrier-protein] synthase I: A0U89_02255; 3-oxoacyl-[acyl-carrier-protein] synthase II: A0U89_08935.
Step 18: 3-Oxododecanoyl-[acp] => (3R)-3-Hydroxydodecanoyl-[acyl-carrier protein]. (3R)-3-Hydroxydodecanoyl-[acyl-carrier protein] + NADP+ <=> 3-Oxododecanoyl-[acp] + NADPH + H+ (R04964, EC 1.1.1.100). Catalysed by 3-oxoacyl-[acyl-carrier protein] reductase: A0U89_04040, A0U89_05960, A0U89_08945.
Step 19: (3R)-3-Hydroxydodecanoyl-[acyl-carrier protein] => trans-Dodec-2-enoyl-[acp]. (3R)-3-Hydroxydodecanoyl-[acyl-carrier protein] <=> trans-Dodec-2-enoyl-[acp] + H2O (R04965, EC 4.2.1.59). Catalysed by 3-hydroxyacyl-[acyl-carrier-protein] dehydratase: A0U89_03375.
Step 20: trans-Dodec-2-enoyl-[acp] => Dodecanoyl-[acyl-carrier protein]. Dodecanoyl-[acyl-carrier protein] + NAD+ <=> trans-Dodec-2-enoyl-[acp] + NADH + H+ (R04724, EC 1.3.1.9). Catalysed by enoyl-[acyl-carrier protein] reductase I: A0U89_04400; enoyl-[acyl-carrier protein] reductase II: A0U89_07630. Alternatively: Dodecanoyl-[acyl-carrier protein] + NADP+ <=> trans-Dodec-2-enoyl-[acp] + NADPH + H+ (R04725, EC 1.3.1.10). Catalysed by enoyl-[acyl-carrier protein] reductase I: A0U89_04400.
Step 21: Dodecanoyl-[acyl-carrier protein] + Malonyl-[acyl-carrier protein] => 3-Oxotetradecanoyl-[acp]. Dodecanoyl-[acyl-carrier protein] + Malonyl-[acyl-carrier protein] <=> 3-Oxotetradecanoyl-[acp] + CO2 + Acyl-carrier protein (R04726, EC 2.3.1.179, 2.3.1.41). Catalysed by 3-oxoacyl-[acyl-carrier-protein] synthase I: A0U89_02255; 3-oxoacyl-[acyl-carrier-protein] synthase II: A0U89_08935.
Step 22: 3-Oxotetradecanoyl-[acp] => (3R)-3-Hydroxytetradecanoyl-[acyl-carrier protein]. (3R)-3-Hydroxytetradecanoyl-[acyl-carrier protein] + NADP+ <=> 3-Oxotetradecanoyl-[acp] + NADPH + H+ (R04566, EC 1.1.1.100). Catalysed by 3-oxoacyl-[acyl-carrier protein] reductase: A0U89_04040, A0U89_05960, A0U89_08945.
Step 23: (3R)-3-Hydroxytetradecanoyl-[acyl-carrier protein] => trans-Tetradec-2-enoyl-[acp]. (3R)-3-Hydroxytetradecanoyl-[acyl-carrier protein] <=> trans-Tetradec-2-enoyl-[acp] + H2O (R04568, EC 4.2.1.59). Catalysed by 3-hydroxyacyl-[acyl-carrier-protein] dehydratase: A0U89_03375.
Step 24: trans-Tetradec-2-enoyl-[acp] => Tetradecanoyl-[acp]. Tetradecanoyl-[acp] + NAD+ <=> trans-Tetradec-2-enoyl-[acp] + NADH + H+ (R04966, EC 1.3.1.9). Catalysed by enoyl-[acyl-carrier protein] reductase I: A0U89_04400; enoyl-[acyl-carrier protein] reductase II: A0U89_07630. Alternatively: Tetradecanoyl-[acp] + NADP+ <=> trans-Tetradec-2-enoyl-[acp] + NADPH + H+ (R04967, EC 1.3.1.10). Catalysed by enoyl-[acyl-carrier protein] reductase I: A0U89_04400.
Step 25: Tetradecanoyl-[acp] + Malonyl-[acyl-carrier protein] => 3-Oxohexadecanoyl-[acp]. Tetradecanoyl-[acp] + Malonyl-[acyl-carrier protein] <=> 3-Oxohexadecanoyl-[acp] + CO2 + Acyl-carrier protein (R04968, EC 2.3.1.179, 2.3.1.41). Catalysed by 3-oxoacyl-[acyl-carrier-protein] synthase I: A0U89_02255; 3-oxoacyl-[acyl-carrier-protein] synthase II: A0U89_08935.
Step 26: 3-Oxohexadecanoyl-[acp] => (3R)-3-Hydroxypalmitoyl-[acyl-carrier protein]. (3R)-3-Hydroxypalmitoyl-[acyl-carrier protein] + NADP+ <=> 3-Oxohexadecanoyl-[acp] + NADPH + H+ (R04543, EC 1.1.1.100). Catalysed by 3-oxoacyl-[acyl-carrier protein] reductase: A0U89_04040, A0U89_05960, A0U89_08945.
Step 27: (3R)-3-Hydroxypalmitoyl-[acyl-carrier protein] => trans-Hexadec-2-enoyl-[acp]. (3R)-3-Hydroxypalmitoyl-[acyl-carrier protein] <=> trans-Hexadec-2-enoyl-[acp] + H2O (R04544, EC 4.2.1.59). Catalysed by 3-hydroxyacyl-[acyl-carrier-protein] dehydratase: A0U89_03375.
Step 28: trans-Hexadec-2-enoyl-[acp] => Hexadecanoyl-[acp]. Hexadecanoyl-[acp] + NAD+ <=> trans-Hexadec-2-enoyl-[acp] + NADH + H+ (R04969, EC 1.3.1.9). Catalysed by enoyl-[acyl-carrier protein] reductase I: A0U89_04400; enoyl-[acyl-carrier protein] reductase II: A0U89_07630. Alternatively: Hexadecanoyl-[acp] + NADP+ <=> trans-Hexadec-2-enoyl-[acp] + NADPH + H+ (R04970, EC 1.3.1.10). Catalysed by enoyl-[acyl-carrier protein] reductase I: A0U89_04400.

[Reaction sequence 2 (genes listed for only part of it)]
Step 1: Acetyl-CoA => Malonyl-CoA. ATP + Acetyl-CoA + HCO3- <=> ADP + Orthophosphate + Malonyl-CoA (R00742, EC 6.4.1.2). Catalysed by acetyl-CoA carboxylase, biotin carboxylase subunit: A0U89_01665, A0U89_02420; acetyl-CoA carboxylase carboxyl transferase subunit alpha: A0U89_03240; acetyl-CoA carboxylase carboxyl transferase subunit beta: A0U89_13350; acetyl-CoA carboxylase biotin carboxyl carrier protein: A0U89_01660, A0U89_01670, A0U89_02415.
Step 2: Malonyl-CoA => Malonyl-[acyl-carrier protein]. Malonyl-CoA + Acyl-carrier protein <=> CoA + Malonyl-[acyl-carrier protein] (R01626, EC 2.3.1.39). Catalysed by [acyl-carrier-protein] S-malonyltransferase: A0U89_08950.
Step 3: From the substrate of step 1: Acetyl-CoA => Acetyl-[acyl-carrier protein]. Reaction R01624.
Step 4: Acetyl-[acyl-carrier protein] + Malonyl-[acyl-carrier protein] => Acetoacetyl-[acp]. Reaction R04355 (A0U89_02255, A0U89_08935), as in step 1 of reaction sequence 1.
Alternative to steps 3-4: Acetyl-CoA + Malonyl-[acyl-carrier protein] => Acetoacetyl-[acp]. Acetyl-CoA + Malonyl-[acyl-carrier protein] <=> Acetoacetyl-[acp] + CoA + CO2 (R10707, EC 2.3.1.180). Catalysed by 3-oxoacyl-[acyl-carrier-protein] synthase III: A0U89_08050.

[Further reactions]
Hexadecanoyl-[acp] => 3-Oxostearoyl-[acp]. Hexadecanoyl-[acp] + Malonyl-[acyl-carrier protein] <=> 3-Oxostearoyl-[acp] + Acyl-carrier protein + CO2 (R07762, EC 2.3.1.179, 2.3.1.41). Catalysed by 3-oxoacyl-[acyl-carrier-protein] synthase I: A0U89_02255; 3-oxoacyl-[acyl-carrier-protein] synthase II: A0U89_08935.
3-Oxostearoyl-[acp] => (3R)-3-Hydroxyoctadecanoyl-[acyl-carrier protein]. 3-Oxostearoyl-[acp] + NADPH + H+ <=> (3R)-3-Hydroxyoctadecanoyl-[acyl-carrier protein] + NADP+ (R07763, EC 1.1.1.100). Catalysed by 3-oxoacyl-[acyl-carrier protein] reductase: A0U89_04040, A0U89_05960, A0U89_08945.
(3R)-3-Hydroxyoctadecanoyl-[acyl-carrier protein] => (2E)-Octadecenoyl-[acp]. (3R)-3-Hydroxyoctadecanoyl-[acyl-carrier protein] <=> (2E)-Octadecenoyl-[acp] + H2O (R07764, EC 2.3.1.-, 4.2.1.-). Catalysed by 3-hydroxyacyl-[acyl-carrier-protein] dehydratase: A0U89_03375.
(2E)-Octadecenoyl-[acp] => Octadecanoyl-[acyl-carrier protein]. (2E)-Octadecenoyl-[acp] + NADH + H+ <=> Octadecanoyl-[acyl-carrier protein] + NAD+ (R07765, EC 1.3.1.9). Catalysed by enoyl-[acyl-carrier protein] reductase I: A0U89_04400; enoyl-[acyl-carrier protein] reductase II: A0U89_07630.

This pathway is Fatty acid metabolism - Kozakia baliensis.
KEGG pathway kba01212
Class: Pathway map

[Modules complete in this genome]
Fatty acid biosynthesis, initiation (M00082)
Fatty acid biosynthesis, elongation (M00083)
